# Peptidoglycan biosynthesis - Acetobacter pasteurianus IFO 3283-01
KEGG pathway apt00550
Organism: Acetobacter pasteurianus IFO 3283-01 (Prokaryotes > Bacteria > Alphaproteobacteria > Acetobacter)
Genes are placed on KEGG's reference pathway by orthology. The organism may not use every step.
Class: Metabolism > Glycan biosynthesis and metabolism

Reactions
UDP-N-acetyl-alpha-D-glucosamine => UDP-N-acetyl-3-(1-carboxyvinyl)-D-glucosamine. Phosphoenolpyruvate + UDP-N-acetyl-alpha-D-glucosamine <=> UDP-N-acetyl-3-(1-carboxyvinyl)-D-glucosamine + Orthophosphate (R00660, EC 2.5.1.7). Catalysed by UDP-N-acetylglucosamine 1-carboxyvinyltransferase: APA01_03880.
UDP-N-acetyl-3-(1-carboxyvinyl)-D-glucosamine => UDP-N-acetylmuramate. UDP-N-acetylmuramate + NAD+ <=> UDP-N-acetyl-3-(1-carboxyvinyl)-D-glucosamine + NADH + H+ (R03191, EC 1.3.1.98). Catalysed by UDP-N-acetylmuramate dehydrogenase: APA01_19010.
UDP-N-acetylmuramate => UDP-N-acetylmuramoyl-L-alanine. ATP + UDP-N-acetylmuramate + L-Alanine <=> ADP + Orthophosphate + UDP-N-acetylmuramoyl-L-alanine (R03193, EC 6.3.2.8). Catalysed by UDP-N-acetylmuramate--alanine ligase: APA01_19000.
UDP-N-acetylmuramoyl-L-alanine => UDP-N-acetylmuramoyl-L-alanyl-D-glutamate. ATP + UDP-N-acetylmuramoyl-L-alanine + D-Glutamate <=> ADP + Orthophosphate + UDP-N-acetylmuramoyl-L-alanyl-D-glutamate (R02783, EC 6.3.2.9). Catalysed by UDP-N-acetylmuramoylalanine--D-glutamate ligase: APA01_18970.
UDP-N-acetylmuramoyl-L-alanyl-gamma-D-glutamyl-L-lysine + D-Alanyl-D-alanine => UDPMurNAc(oyl-L-Ala-D-gamma-Glu-L-Lys-D-Ala-D-Ala). ATP + UDP-N-acetylmuramoyl-L-alanyl-gamma-D-glutamyl-L-lysine + D-Alanyl-D-alanine <=> ADP + Orthophosphate + UDPMurNAc(oyl-L-Ala-D-gamma-Glu-L-Lys-D-Ala-D-Ala) (R04573, EC 6.3.2.10). Catalysed by UDP-N-acetylmuramoyl-tripeptide--D-alanyl-D-alanine ligase: APA01_18950.
UDPMurNAc(oyl-L-Ala-D-gamma-Glu-L-Lys-D-Ala-D-Ala) + di-trans,poly-cis-Undecaprenyl phosphate => MurAc(oyl-L-Ala-D-gamma-Glu-L-Lys-D-Ala-D-Ala)-diphospho-undecaprenol. UDPMurNAc(oyl-L-Ala-D-gamma-Glu-L-Lys-D-Ala-D-Ala) + di-trans,poly-cis-Undecaprenyl phosphate <=> UMP + MurAc(oyl-L-Ala-D-gamma-Glu-L-Lys-D-Ala-D-Ala)-diphospho-undecaprenol (R05629, EC 2.7.8.13). Catalysed by phospho-N-acetylmuramoyl-pentapeptide-transferase: APA01_18960.
MurAc(oyl-L-Ala-D-gamma-Glu-L-Lys-D-Ala-D-Ala)-diphospho-undecaprenol => Undecaprenyl-diphospho-N-acetylmuramoyl-(N-acetylglucosamine)-L-alanyl-gamma-D-glutamyl-L-lysyl-D-alanyl-D-alanine. MurAc(oyl-L-Ala-D-gamma-Glu-L-Lys-D-Ala-D-Ala)-diphospho-undecaprenol + UDP-N-acetyl-alpha-D-glucosamine <=> Undecaprenyl-diphospho-N-acetylmuramoyl-(N-acetylglucosamine)-L-alanyl-gamma-D-glutamyl-L-lysyl-D-alanyl-D-alanine + UDP (R05662, EC 2.4.1.227). Catalysed by UDP-N-acetylglucosamine--N-acetylmuramyl-(pentapeptide) pyrophosphoryl-undecaprenol N-acetylglucosamine transferase: APA01_18990.
UDP-N-acetylmuramoyl-L-alanyl-D-glutamate => UDP-N-acetylmuramoyl-L-alanyl-gamma-D-glutamyl-meso-2,6-diaminopimelate. ATP + UDP-N-acetylmuramoyl-L-alanyl-D-glutamate + meso-2,6-Diaminoheptanedioate <=> ADP + Orthophosphate + UDP-N-acetylmuramoyl-L-alanyl-gamma-D-glutamyl-meso-2,6-diaminopimelate (R02788, EC 6.3.2.13). Catalysed by UDP-N-acetylmuramoyl-L-alanyl-D-glutamate--2,6-diaminopimelate ligase: APA01_18940.
UDP-N-acetylmuramoyl-L-alanyl-gamma-D-glutamyl-meso-2,6-diaminopimelate + D-Alanyl-D-alanine => UDP-N-acetylmuramoyl-L-alanyl-D-glutamyl-6-carboxy-L-lysyl-D-alanyl-D-alanine. ATP + UDP-N-acetylmuramoyl-L-alanyl-gamma-D-glutamyl-meso-2,6-diaminopimelate + D-Alanyl-D-alanine <=> ADP + Orthophosphate + UDP-N-acetylmuramoyl-L-alanyl-D-glutamyl-6-carboxy-L-lysyl-D-alanyl-D-alanine (R04617, EC 6.3.2.10). Catalysed by UDP-N-acetylmuramoyl-tripeptide--D-alanyl-D-alanine ligase: APA01_18950.
UDP-N-acetylmuramoyl-L-alanyl-D-glutamyl-6-carboxy-L-lysyl-D-alanyl-D-alanine + di-trans,poly-cis-Undecaprenyl phosphate => Undecaprenyl-diphospho-N-acetylmuramoyl-L-alanyl-D-glutamyl-meso-2,6-diaminopimeloyl-D-alanyl-D-alanine. UDP-N-acetylmuramoyl-L-alanyl-D-glutamyl-6-carboxy-L-lysyl-D-alanyl-D-alanine + di-trans,poly-cis-Undecaprenyl phosphate <=> UMP + Undecaprenyl-diphospho-N-acetylmuramoyl-L-alanyl-D-glutamyl-meso-2,6-diaminopimeloyl-D-alanyl-D-alanine (R05630, EC 2.7.8.13). Catalysed by phospho-N-acetylmuramoyl-pentapeptide-transferase: APA01_18960.
Undecaprenyl-diphospho-N-acetylmuramoyl-L-alanyl-D-glutamyl-meso-2,6-diaminopimeloyl-D-alanyl-D-alanine => Undecaprenyl-diphospho-N-acetylmuramoyl-(N-acetylglucosamine)-L-alanyl-D-glutamyl-meso-2,6-diaminopimeloyl-D-alanyl-D-alanine. Undecaprenyl-diphospho-N-acetylmuramoyl-L-alanyl-D-glutamyl-meso-2,6-diaminopimeloyl-D-alanyl-D-alanine + UDP-N-acetyl-alpha-D-glucosamine <=> Undecaprenyl-diphospho-N-acetylmuramoyl-(N-acetylglucosamine)-L-alanyl-D-glutamyl-meso-2,6-diaminopimeloyl-D-alanyl-D-alanine + UDP (R05032, EC 2.4.1.227). Catalysed by UDP-N-acetylglucosamine--N-acetylmuramyl-(pentapeptide) pyrophosphoryl-undecaprenol N-acetylglucosamine transferase: APA01_18990.
UDP-N-acetyl-3-(1-carboxyvinyl)-D-glucosamine => UDP-N-acetylmuramate. UDP-N-acetylmuramate + NADP+ <=> UDP-N-acetyl-3-(1-carboxyvinyl)-D-glucosamine + NADPH + H+ (R03192, EC 1.3.1.98). Catalysed by UDP-N-acetylmuramate dehydrogenase: APA01_19010.
D-Alanine <=> D-Alanyl-D-alanine. ATP + 2 D-Alanine <=> ADP + Orthophosphate + D-Alanyl-D-alanine (R01150, EC 6.3.2.4). Catalysed by D-alanine-D-alanine ligase: APA01_19020.
trans,trans-Farnesyl diphosphate => di-trans,poly-cis-Undecaprenyl diphosphate. trans,trans-Farnesyl diphosphate + 8 Isopentenyl diphosphate <=> di-trans,poly-cis-Undecaprenyl diphosphate + 8 Diphosphate (R06447, EC 2.5.1.31). Catalysed by undecaprenyl diphosphate synthase: APA01_06520.
di-trans,poly-cis-Undecaprenyl diphosphate => di-trans,poly-cis-Undecaprenyl phosphate. di-trans,poly-cis-Undecaprenyl diphosphate + H2O <=> di-trans,poly-cis-Undecaprenyl phosphate + Orthophosphate (R05627, EC 3.6.1.27). Catalysed by undecaprenyl-diphosphatase: APA01_11380.

Other genes on the map
APA01_00650: penicillin-binding protein 1A [K05366; EC 2.4.99.28, 3.4.16.4]
ftsW (APA01_18980): cell division protein FtsW [K03588; EC 2.4.99.28]
rodA (APA01_00720): rod shape-determining protein RodA [K05837; EC 2.4.99.28]
ftsI (APA01_00730): cell division transpeptidase protein FtsI [K05515; EC 3.4.16.4]
ftsI (APA01_18930): cell division transpeptidase protein FtsI [K03587; EC 3.4.16.4]
APA01_02790: D-alanyl-D-alanine serine-type carboxypeptidase [K07258; EC 3.4.16.4]
APA01_11440: D-alanyl-D-alanine serine-type carboxypeptidase [K07258; EC 3.4.16.4]
